One subsystem of filtered-Reactions.tbl (DriesClose/Validation-PaRMMoSaHN), a genome-scale metabolic model of an organism or community that the file does not name: 51 reactions and 7 genes.

- H+ + NADH + But-2-enoyl-[acyl-carrier protein] → NAD + Butyryl-ACP in the cytosol. Butyryl-[acyl-carrier protein]:malonyl-CoA C-acyltransferase(decarboxylating, oxoacyl- and enoyl-reducing) (EC 1.3.1.9), encoded by HFBJIN_05815 or HFBJIN_05820. KEGG R04429; MetaNetX MNXR108883.
- H+ + Butyryl-ACP + Malonyl-acyl-carrierprotein- → CO2 + 3-Oxohexanoyl-[acp] + ACP in the cytosol. butyryl-[acyl-carrier protein]:malonyl-[acyl-carrier-protein] C-acyltransferase (decarboxylating) (EC 2.3.1.179, 2.3.1.41), encoded by HFBJIN_05810 or HFBJIN_05820 or HFBJIN_05830 or HFBJIN_20365. KEGG R04952; MetaNetX MNXR109245.
- NADP + D-3-Hydroxyhexanoyl-[acp] ⇌ H+ + NADPH + 3-Oxohexanoyl-[acp] in the cytosol. (3R)-3-Hydroxyhexanoyl-[acyl-carrier-protein]:NADP+ oxidoreductase (EC 2.3.1.86), encoded by HFBJIN_05820. KEGG R04953; MetaNetX MNXR94952.
- Acetyl-CoA + ACP ⇌ CoA + Acetyl-ACP in the cytosol. acetyl-CoA:[acyl-carrier-protein] S-acetyltransferase (EC 2.3.1.180), encoded by HFBJIN_05810 or HFBJIN_05820. KEGG R01624; MetaNetX MNXR95376.
- H+ + Malonyl-acyl-carrierprotein- + Acetyl-ACP → CO2 + Acetoacetyl-ACP + ACP in the cytosol. Acyl-[acyl-carrier-protein]:malonyl-[acyl-carrier-protein] C-acyltransferase (decarboxylating) (EC 2.3.1.179, 2.3.1.41), encoded by HFBJIN_05810 or HFBJIN_05820 or HFBJIN_05830 or HFBJIN_20365. KEGG R04355; MetaNetX MNXR100912.
- NADP + (R)-3-Hydroxybutanoyl-[acyl-carrier protein] ⇌ H+ + NADPH + Acetoacetyl-ACP in the cytosol. (3R)-3-Hydroxybutanoyl-[acyl-carrier protein]:NADP+ oxidoreductase (EC 2.3.1.86), encoded by HFBJIN_05820. KEGG R04533; MetaNetX MNXR94951.
- Malonyl-CoA + ACP → CoA + Malonyl-acyl-carrierprotein- in the cytosol. Malonyl-CoA:[acyl-carrier-protein] S-malonyltransferase (EC 2.3.1.39), encoded by HFBJIN_05820. KEGG R01626; MetaNetX MNXR101421.
- H+ + Octanoyl-ACP + Malonyl-acyl-carrierprotein- → CO2 + 3-oxodecanoyl-acp + ACP in the cytosol. Octanoyl-[acyl-carrier protein]:malonyl-[acyl-carrier-protein] C-acyltransferase (decarboxylating) (EC 2.3.1.179, 2.3.1.41), encoded by HFBJIN_05810 or HFBJIN_05820 or HFBJIN_05830 or HFBJIN_20365. KEGG R04960; MetaNetX MNXR109251.
- H+ + NADPH + 3-oxodecanoyl-acp → NADP + (R)-3-Hydroxydecanoyl-[acyl-carrier protein] in the cytosol. (3R)-3-Hydroxydecanoyl-[acyl-carrier-protein]:NADP+ oxidoreductase (EC 2.3.1.86), encoded by HFBJIN_05820. KEGG R04534; MetaNetX MNXR94941.
- (R)-3-Hydroxydecanoyl-[acyl-carrier protein] ⇌ H2O + (2E)-Decenoyl-[acp] in the cytosol. (3R)-3-Hydroxybutanoyl-[acyl-carrier-protein] hydro-lyase (EC 2.3.1.86), encoded by HFBJIN_05820. KEGG R04535; MetaNetX MNXR94876.
- H+ + NADH + (2E)-Decenoyl-[acp] → NAD + Decanoyl-ACP in the cytosol. Decanoyl-[acyl-carrier protein]:malonyl-CoA C-acyltransferase(decarboxylating, oxoacyl- and enoyl-reducing) (EC 1.3.1.9), encoded by HFBJIN_05815 or HFBJIN_05820. KEGG R04961; MetaNetX MNXR109252.
- H+ + Decanoyl-ACP + Malonyl-acyl-carrierprotein- → CO2 + 3-oxododecanoyl-acp + ACP in the cytosol. Decanoyl-[acyl-carrier protein]:malonyl-[acyl-carrier-protein] C-acyltransferase (decarboxylating) (EC 2.3.1.179, 2.3.1.41), encoded by HFBJIN_05810 or HFBJIN_05820 or HFBJIN_05830 or HFBJIN_20365. KEGG R04963; MetaNetX MNXR109254.
- NADP + D-3-Hydroxydodecanoyl-[acp] ⇌ H+ + NADPH + 3-oxododecanoyl-acp in the cytosol. (3R)-3-Hydroxydodecanoyl-[acyl-carrier-protein]:NADP+ oxidoreductase (EC 2.3.1.86), encoded by HFBJIN_05820. KEGG R04964; MetaNetX MNXR94942.
- H+ + Myristoyl-ACP + Malonyl-acyl-carrierprotein- → CO2 + 3-oxohexadecanoyl-acp + ACP in the cytosol. Tetradecanoyl-[acyl-carrier protein]:malonyl-[acyl-carrier-protein] C-acyltransferase (decarboxylating) (EC 2.3.1.179, 2.3.1.41), encoded by HFBJIN_05810 or HFBJIN_05820 or HFBJIN_05830 or HFBJIN_20365. KEGG R04968; MetaNetX MNXR109257.
- NADP + R-3-hydroxypalmitoyl-acyl-carrierprotein- ⇌ H+ + NADPH + 3-oxohexadecanoyl-acp in the cytosol. (3R)-3-Hydroxypalmitoyl-[acyl-carrier-protein]:NADP+ oxidoreductase (EC 2.3.1.86), encoded by HFBJIN_05820. KEGG R04543; MetaNetX MNXR94946.
- H+ + Dodecanoyl-ACP + Malonyl-acyl-carrierprotein- → CO2 + 3-oxotetradecanoyl-acp + ACP in the cytosol. dodecanoyl-[acyl-carrier-protein]:malonyl-[acyl-carrier-protein] C-acyltransferase (decarboxylating) (EC 2.3.1.179, 2.3.1.41), encoded by HFBJIN_05810 or HFBJIN_05820 or HFBJIN_05830 or HFBJIN_20365. KEGG R04726; MetaNetX MNXR109082.
- NADP + HMA ⇌ H+ + NADPH + 3-oxotetradecanoyl-acp in the cytosol. (3R)-3-Hydroxytetradecanoyl-[acyl-carrier-protein]:NADP+ oxidoreductase (EC 2.3.1.86), encoded by HFBJIN_05820. KEGG R04566; MetaNetX MNXR94944.
- H+ + Hexanoyl-ACP + Malonyl-acyl-carrierprotein- → CO2 + 3-oxooctanoyl-acp + ACP in the cytosol. hexanoyl-[acyl-carrier protein]:malonyl-[acyl-carrier-protein] C-acyltransferase (decarboxylating) (EC 2.3.1.179, 2.3.1.41), encoded by HFBJIN_05810 or HFBJIN_05820 or HFBJIN_05830 or HFBJIN_20365. KEGG R04957; MetaNetX MNXR109248.
- NADP + (R)-3-Hydroxyoctanoyl-[acyl-carrier protein] ⇌ H+ + NADPH + 3-oxooctanoyl-acp in the cytosol. (3R)-3-Hydroxyoctanoyl-[acyl-carrier-protein]:NADP+ oxidoreductase (EC 2.3.1.86), encoded by HFBJIN_05820. KEGG R04536; MetaNetX MNXR94953.
- H+ + Malonyl-acyl-carrierprotein- + cis-dec-3-enoyl-[acyl-carrier protein] → CO2 + ACP + 3-oxo-cis-dodec-5-enoyl-[acyl-carrier protein] in the cytosol. 3-oxoacyl-[acyl-carrier-protein] synthase (n-C12:1) (EC 2.3.1.179, 2.3.1.41), encoded by HFBJIN_05830 or HFBJIN_20365.
- H+ + Malonyl-acyl-carrierprotein- + cis-dodec-5-enoyl-[acyl-carrier protein] → CO2 + ACP + 3-oxo-cis-myristol-7-eoyl-[acyl-carrier protein] in the cytosol. 3-oxoacyl-[acyl-carrier-protein] synthase (n-C14:1) (EC 2.3.1.179, 2.3.1.41), encoded by HFBJIN_05830 or HFBJIN_20365.
- H+ + Malonyl-acyl-carrierprotein- + Tetradecenoyl-ACP → CO2 + ACP + 3-oxo-cis-palm-9-eoyl-[acyl-carrier protein] in the cytosol. 3-oxoacyl-[acyl-carrier-protein] synthase (n-C16:1) (EC 2.3.1.179, 2.3.1.41), encoded by HFBJIN_05830 or HFBJIN_20365.
- H+ + Malonyl-acyl-carrierprotein- + Palmitoyl-ACP → CO2 + ACP + 3-Oxooctadecanoyl-[acyl-carrier protein] in the cytosol. 3-oxoacyl-[acyl-carrier-protein] synthase (n-C18:0) (EC 2.3.1.179, 2.3.1.41), encoded by HFBJIN_05830 or HFBJIN_20365.
- H+ + Malonyl-acyl-carrierprotein- + Hexadecenoyl-ACP → CO2 + ACP + 3-oxo-cis-vacc-11-enoyl-[acyl-carrier protein] in the cytosol. 3-oxoacyl-[acyl-carrier-protein] synthase (n-C18:1) (EC 2.3.1.179, 2.3.1.41), encoded by HFBJIN_05830 or HFBJIN_20365.
- 12 H+ + 8 NADPH + 4 Malonyl-acyl-carrierprotein- + Iso-C6:0 ACP → 4 H2O + 4 CO2 + 8 NADP + 4 ACP + Iso-C14:0 ACP in the cytosol. b-ketoacyl synthetase (Iso-C14:0) (EC 2.3.1.179, 2.3.1.41), encoded by HFBJIN_05830 or HFBJIN_20365.
- 12 H+ + 8 NADPH + 4 Malonyl-acyl-carrierprotein- + Iso-C7:0 ACP → 4 H2O + 4 CO2 + 8 NADP + 4 ACP + iso-C15:0 ACP in the cytosol. b-ketoacyl synthetase (Iso-C15:0) (EC 2.3.1.179, 2.3.1.41), encoded by HFBJIN_05830 or HFBJIN_20365.
- 15 H+ + 10 NADPH + 5 Malonyl-acyl-carrierprotein- + Fatty Acid (n-C5:0 ACP) → 5 H2O + 5 CO2 + 10 NADP + 5 ACP + pentadecanoyl-ACP (n-C15:0ACP) in the cytosol. b-ketoacyl synthetase (C15:0) (EC 2.3.1.179, 2.3.1.41), encoded by HFBJIN_05830 or HFBJIN_20365.
- 15 H+ + 10 NADPH + 5 Malonyl-acyl-carrierprotein- + Iso-C6:0 ACP → 5 H2O + 5 CO2 + 10 NADP + 5 ACP + Iso-C16:0 ACP in the cytosol. b-ketoacyl synthetase (Iso-C16:0) (EC 2.3.1.179, 2.3.1.41), encoded by HFBJIN_05830 or HFBJIN_20365.
- 18 H+ + 12 NADPH + 6 Malonyl-acyl-carrierprotein- + Fatty Acid (n-C5:0 ACP) → 6 H2O + 6 CO2 + 12 NADP + 6 ACP + heptadecanoyl-ACP (n-C17:0ACP) in the cytosol. b-ketoacyl synthetase (C17:0) (EC 2.3.1.179, 2.3.1.41), encoded by HFBJIN_05830 or HFBJIN_20365.
- H+ + Malonyl-acyl-carrierprotein- → CO2 + Acetyl-ACP in the cytosol. MALONYL-ACPDECARBOX-RXN (EC 2.3.1.179, 2.3.1.41), encoded by HFBJIN_05830 or HFBJIN_20365.
- H+ + NADH + (2E)-Dodecenoyl-[acp] → NAD + Dodecanoyl-ACP in the cytosol. Dodecanoyl-[acyl-carrier protein]:malonyl-CoA C-acyltransferase(decarboxylating, oxoacyl- and enoyl-reducing) (EC 1.3.1.9), encoded by HFBJIN_05815 or HFBJIN_05820. KEGG R04724; MetaNetX MNXR109080.
- D-3-Hydroxyhexanoyl-[acp] ⇌ H2O + (2E)-Hexenoyl-[acp] in the cytosol. (3R)-3-Hydroxybutanoyl-[acyl-carrier-protein] hydro-lyase (EC 2.3.1.86), encoded by HFBJIN_05820. KEGG R04954; MetaNetX MNXR94887.
- H+ + NADH + (2E)-Hexenoyl-[acp] → NAD + Hexanoyl-ACP in the cytosol. Hexanoyl-[acyl-carrier protein]:malonyl-CoA C-acyltransferase(decarboxylating, oxoacyl- and enoyl-reducing) (EC 1.3.1.9), encoded by HFBJIN_05815 or HFBJIN_05820. KEGG R04955; MetaNetX MNXR109246.
- R-3-hydroxypalmitoyl-acyl-carrierprotein- ⇌ H2O + (2E)-Hexadecenoyl-[acp] in the cytosol. (3R)-3-Hydroxypalmitoyl-[acyl-carrier-protein] hydro-lyase (EC 2.3.1.86), encoded by HFBJIN_05820. KEGG R04544; MetaNetX MNXR94881.
- H+ + NADH + (2E)-Hexadecenoyl-[acp] → NAD + hexadecanoyl-acp in the cytosol. Hexadecanoyl-[acyl-carrier protein]:malonyl-CoA C-acyltransferase(decarboxylating, oxoacyl- and enoyl-reducing) (EC 1.3.1.9), encoded by HFBJIN_05815 or HFBJIN_05820. KEGG R04969; MetaNetX MNXR109258.
- H+ + NADH + (2E)-Hexadecenoyl-[acp] → NAD + Palmitoyl-ACP in the cytosol. trans hexadecenoyl-[acp] reductase (EC 1.3.1.9), encoded by HFBJIN_05815.
- (R)-3-Hydroxyoctanoyl-[acyl-carrier protein] → H2O + (2E)-Octenoyl-[acp] in the cytosol. (3R)-3-Hydroxybutanoyl-[acyl-carrier-protein] hydro-lyase (EC 2.3.1.86), encoded by HFBJIN_05820. KEGG R04537; MetaNetX MNXR94888.
- H+ + NADH + (2E)-Octenoyl-[acp] → NAD + Octanoyl-ACP in the cytosol. Octanoyl-[acyl-carrier protein]:malonyl-CoA C-acyltransferase(decarboxylating, oxoacyl- and enoyl-reducing) (EC 1.3.1.9), encoded by HFBJIN_05815 or HFBJIN_05820. KEGG R04958; MetaNetX MNXR109249.
- HMA ⇌ H2O + (2E)-Tetradecenoyl-[acp] in the cytosol. (3R)-3-Hydroxypalmitoyl-[acyl-carrier-protein] hydro-lyase (EC 2.3.1.86), encoded by HFBJIN_05820. KEGG R04568; MetaNetX MNXR94879.
- H+ + NADH + (2E)-Tetradecenoyl-[acp] → NAD + Myristoyl-ACP in the cytosol. Tetradecanoyl-[acyl-carrier protein]:malonyl-CoA C-acyltransferase(decarboxylating, oxoacyl- and enoyl-reducing) (EC 1.3.1.9), encoded by HFBJIN_05815 or HFBJIN_05820. KEGG R04966; MetaNetX MNXR109255.
- H+ + NADH + trans-2,3-Dehydroacyl-[acyl-carrier protein] → NAD + Acyl-[acyl-carrier protein] in the cytosol. acyl-[acyl-carrier-protein]:NAD+ oxidoreductase (EC 1.3.1.9), encoded by HFBJIN_05815. KEGG R01403; MetaNetX MNXR106970.
- S-Adenosyl-L-methionine + Phospholipid olefinic fatty acid → H+ + S-Adenosyl-homocysteine + Phospholipid cyclopropane fatty acid in the cytosol. S-Adenosyl-L-methionine:unsaturated-phospholipid methyltransferase (cyclizing) (EC 2.1.1.79), encoded by HFBJIN_20955 or HFBJIN_25540. KEGG R03411; MetaNetX MNXR108154.
- H+ + NADH + (2E)-Octadecenoyl-[acp] → NAD + Stearoyl-[acyl-carrier protein] in the cytosol. rxn07579 (EC 1.3.1.9), encoded by HFBJIN_05815. KEGG R07765; MetaNetX MNXR111353.
- 2 S-Adenosyl-L-methionine + phosphatidylethanolamine dihexadec-9enoyl → 3 H+ + 2 S-Adenosyl-homocysteine + cyclopropane phosphatidylethanolamine dihexadec-9,10-cyclo-anoyl in the cytosol. cyclopropane fatty acid synthase (Phosphatidylethanolamine, n-C16:0) (EC 2.1.1.79), encoded by HFBJIN_20955 or HFBJIN_25540.
- 2 S-Adenosyl-L-methionine + Phosphatidylglycerol dihexadec-9-enoyl → 2 H+ + 2 S-Adenosyl-homocysteine + cyclopropane phosphatidylglycerol dihexadec-9,10-cyclo-anoyl in the cytosol. cyclopropane fatty acid synthase (Phosphatidylglycerol, n-C16:0) (EC 2.1.1.79), encoded by HFBJIN_20955 or HFBJIN_25540.
- 2 S-Adenosyl-L-methionine + phosphatidylethanolamine dioctadec-11-enoyl → 3 H+ + 2 S-Adenosyl-homocysteine + cyclopropane phosphatidylethanolamine dioctadec-11,12-cyclo-anoyl in the cytosol. cyclopropane fatty acid synthase (Phosphatidylethanolamine, n-C18:0) (EC 2.1.1.79), encoded by HFBJIN_20955 or HFBJIN_25540.
- 2 S-Adenosyl-L-methionine + Phosphatidylglycerol dioctadec-11-enoyl → 2 H+ + 2 S-Adenosyl-homocysteine + cyclopropane phosphatidylglycerol dioctadec-11,12-cyclo-anoyl in the cytosol. cyclopropane fatty acid synthase (Phosphatidylglycerol, n-C18:0) (EC 2.1.1.79), encoded by HFBJIN_20955 or HFBJIN_25540.
- H+ + NADH + trans-3-cis-5-dodecenoyl-[acyl-carrier protein] ⇌ NAD + cis-dodec-5-enoyl-[acyl-carrier protein] in the cytosol. enoyl-[acyl-carrier-protein] reductase (NADH) (n-C12:1) (EC 1.3.1.9), encoded by HFBJIN_05815.
- H+ + NADH + trans-3-cis-7-myristoleoyl-[acyl-carrier protein] ⇌ NAD + Tetradecenoyl-ACP in the cytosol. enoyl-[acyl-carrier-protein] reductase (NADH) (n-C14:1) (EC 1.3.1.9), encoded by HFBJIN_05815.
- H+ + NADH + trans-3-cis-9-palmitoleoyl-[acyl-carrier protein] ⇌ NAD + Hexadecenoyl-ACP in the cytosol. enoyl-[acyl-carrier-protein] reductase (NADH) (n-C16:1) (EC 1.3.1.9), encoded by HFBJIN_05815.
- H+ + NADH + trans-3-cis-11-vacceoyl-[acyl-carrier protein] ⇌ NAD + Octadecenoyl-ACP in the cytosol. enoyl-[acyl-carrier-protein] reductase (NADH) (n-C18:1) (EC 1.3.1.9), encoded by HFBJIN_05815.

Subsystem: mycolate biosynthesis